Membrane Lipid Metabolism in an organism or community that the file does not name
Subsystem of ModelinRefCondition_pre6a (SystemsBioinformatics/cbmpy), a genome-scale metabolic model of an organism or community that the file does not name. It holds 3 reactions.
The model file names no subsystems; reactions are grouped by the subsystem or pathway that their identifiers have in BiGG, VMH, KEGG or MetaCyc, so a group may be only a fragment of its pathway.

1. beta-ketoacyl-ACP synthase, EC 2.3.1.-, 2.3.1.179, 2.3.1.180
   H+ + Malonyl-[acyl-carrier protein] + Acetyl-ACP → CO2 + Acetoacetyl-ACP + acyl carrier protein  (cytosol)

2. Malonyl-CoA-ACP transacylase, EC 2.3.1.-, 2.3.1.0, 2.3.1.39
   acyl carrier protein + Malonyl-CoA ⇌ Malonyl-[acyl-carrier protein] + Coenzyme A  (cytosol)

3. beta-ketoacyl-ACP synthase (2), EC 2.3.1.180
   H+ + Malonyl-[acyl-carrier protein] + Acetyl-CoA → CO2 + Acetoacetyl-ACP + Coenzyme A  (cytosol)